CoA synthesis in Streptococcus agalactiae BSU450
Subsystem of AGORA2 Streptococcus agalactiae BSU450, a genome-scale metabolic model of Streptococcus agalactiae BSU450, version 2.01. It holds 10 reactions and 11 genes.

- 2-Dehydropantoate ⇌ 3-methyl-2-oxobutanoate + formaldehyde in the cytosol. 2 dehydropantoate formaldehyde lyase 3 methyl 2 oxobutanoate forming, encoded by SAG0094_RS115020.
- apoprotein + Coenzyme A → acyl carrier protein + proton + adenosine 3,5-bismonophosphate(4-) in the cytosol. acyl-carrier protein synthase (EC 2.7.8.7), encoded by SAG0094_RS110855 or (WP_000448264.1 or SAG0094_RS110780).
- 2-Dehydropantoate + proton + Nicotinamide adenine dinucleotide phosphate - reduced → Nicotinamide adenine dinucleotide phosphate + (R)-Pantoate in the cytosol. 2-dehydropantoate 2-reductase (EC 1.1.1.169), encoded by 1154825.3.1830.peg.
- ATP + (R)-Pantothenate → D-4-Phosphopantothenate + ADP + proton in the cytosol. Pantothenate Kinase (EC 2.7.1.33), encoded by 1154825.3.1471_7.peg.
- D-4-Phosphopantothenate + ATP + L-cysteine → N-((R)-4-Phosphopantothenoyl)-L-cysteine + AMP + proton + Diphosphate in the cytosol. Phosphopantothenate-Cysteine Ligase (EC 6.3.2.-, 6.3.2.5), encoded by SAG0094_RS119875.
- N-((R)-4-Phosphopantothenoyl)-L-cysteine + proton → Carbon dioxide + Pantetheine 4-phosphate in the cytosol. Phosphopantothenoylcysteine Decarboxylase (EC 4.1.1.36), encoded by 1154825.3.93.peg.
- ATP + proton + Pantetheine 4-phosphate → Dephospho-CoA + Diphosphate in the cytosol. Phosphopantetheine Adenylyltransferase (Ec 2.7.7.3), encoded by 1154825.3.1652_15.peg.
- ATP + Dephospho-CoA → ADP + Coenzyme A + proton in the cytosol. Dephospho Coenzyme A Kinase (EC 2.7.1.24), encoded by 1154825.3.1696_12.peg.
- ATP + pantetheine ⇌ ADP + proton + Pantetheine 4-phosphate in the cytosol. ATP:Pantothenate 4-Phosphotransferase (EC 2.7.1.33), encoded by 1154825.3.1471_7.peg.
- D-4-Phosphopantothenate + CTP + L-cysteine → N-((R)-4-Phosphopantothenoyl)-L-cysteine + CMP + proton + Diphosphate in the cytosol. (R)-4-Phosphopantothenate:L-Cysteine Ligase Ec:6.3.2.5, encoded by 1154825.3.92.peg.

Genes: SAG0094_RS115020, SAG0094_RS110855, WP_000448264.1, SAG0094_RS110780, 1154825.3.1696_12.peg, 1154825.3.1830.peg, 1154825.3.1471_7.peg, 1154825.3.93.peg, SAG0094_RS119875, 1154825.3.1652_15.peg, 1154825.3.92.peg